Glycolysis / Gluconeogenesis in an organism or community that the file does not name
Subsystem of E. coli iJR904 (bioasp/meneco-pp), a genome-scale metabolic model of an organism or community that the file does not name. It holds 10 reactions.
The model file names no subsystems; reactions are grouped by the subsystem or pathway that their identifiers have in BiGG, VMH, KEGG or MetaCyc, so a group may be only a fragment of its pathway.

- D-Fructose 1,6-bisphosphate + H2O → Phosphate + D-Fructose 6-phosphate in the cytosol. Fructose-bisphosphatase (EC 3.1.3.11), no gene assigned.
- D-Fructose 6-phosphate ⇌ Glyceraldehyde 3-phosphate + Dihydroxyacetone in the cytosol. Fructose 6-phosphate aldolase (EC 4.1.2), no gene assigned.
- Glyceraldehyde 3-phosphate + NAD+ + Phosphate ⇌ H+ + 3-Phospho-D-glyceroyl phosphate + NADH in the cytosol. Glyceraldehyde-3-phosphate dehydrogenase (EC 1.2.1.12, 1.2.1.59), no gene assigned.
- 3-Phospho-D-glycerate + ATP C10H12N5O13P3 ⇌ ADP C10H12N5O10P2 + 3-Phospho-D-glyceroyl phosphate in the cytosol. Phosphoglycerate kinase (EC 2.7.2.3), no gene assigned.
- Branching glycogen + Phosphate → D-Glucose 1-phosphate in the cytosol. Glycogen phosphorylase (EC 2.4.1.1), no gene assigned.
- ATP C10H12N5O13P3 + D-Glucose 1-phosphate + H+ → ADPglucose C16H23N5O15P2 + Diphosphate in the cytosol. Glucose-1-phosphate adenylyltransferase (EC 2.7.7.27), no gene assigned.
- ADPglucose C16H23N5O15P2 → Glycogen C6H10O5 + ADP C10H12N5O10P2 + H+ in the cytosol. Glycogen synthase (ADPGlc) (EC 2.4.1.21), no gene assigned.
- D-Glycerate 2-phosphate ⇌ 3-Phospho-D-glycerate in the cytosol. Phosphoglycerate mutase (EC 5.4.2.1, 5.4.2.11, 5.4.2.12), no gene assigned.
- ATP C10H12N5O13P3 + H2O + Pyruvate → Phosphoenolpyruvate + 2 H+ + Phosphate + AMP C10H12N5O7P in the cytosol. Phosphoenolpyruvate synthase (EC 2.7.9.2), no gene assigned.
- ADP C10H12N5O10P2 + H+ + Phosphoenolpyruvate → Pyruvate + ATP C10H12N5O13P3 in the cytosol. Pyruvate kinase (EC 2.7.1.40), no gene assigned.